Purine metabolism in an organism or community that the file does not name
Subsystem of CONCOCT_32 (gzampieri/syntrophy), a genome-scale metabolic model of an organism or community that the file does not name. It holds 40 reactions and 28 genes.
The model file names no subsystems; reactions are grouped by the subsystem or pathway that their identifiers have in BiGG, VMH, KEGG or MetaCyc, so a group may be only a fragment of its pathway.

1. ATP phosphohydrolase (protein-secreting) (rxn00062_c0), EC 7.6.2.2, 3.6.3.44
   H2O + ATP → H+ + ADP + Phosphate  (cytosol)
   Genes: (CONCOCT_32__11897_95 or CONCOCT_32__contig1515_163 or CONCOCT_32__contig1515_199 or CONCOCT_32__contig1515_266 or CONCOCT_32__contig1515_425 or CONCOCT_32__contig1515_426 or CONCOCT_32__contig1515_515 or CONCOCT_32__contig1515_572 or CONCOCT_32__contig1515_659 or CONCOCT_32__contig91_109 or CONCOCT_32__contig91_110 or CONCOCT_32__contig91_169 or CONCOCT_32__contig91_170 or CONCOCT_32__contig91_4) and (CONCOCT_32__K02132 or CONCOCT_32__contig1515_619 or CONCOCT_32__contig91_234) and (CONCOCT_32__contig1515_162 or CONCOCT_32__contig1515_267) and CONCOCT_32__contig1515_620 and CONCOCT_32__contig1515_621 and CONCOCT_32__contig1515_732

2. ATP:AMP phosphotransferase (rxn00097_c0), EC 2.7.4.3
   H+ + ATP + AMP ⇌ 2 ADP  (cytosol)
   Genes: CONCOCT_32__contig1515_387

3. guanosine-3',5'-bis(diphosphate) 3'-diphosphohydrolase (rxn00242_c0), EC 3.1.7.2
   H2O + Guanosine 3',5'-bis(diphosphate) → PPi + GDP  (cytosol)
   Genes: CONCOCT_32__11897_78

4. ATP:GTP 3'-diphosphotransferase (rxn00303_c0), EC 2.7.6.5
   ATP + GTP → 2 H+ + AMP + Guanosine 5'-triphosphate,3'-diphosphate  (cytosol)
   Genes: CONCOCT_32__11897_78

5. GTP:pyruvate 2-O-phosphotransferase (rxn00304_c0), EC 2.7.1.40
   H+ + Phosphoenolpyruvate + GDP → Pyruvate + GTP  (cytosol)
   Genes: CONCOCT_32__contig91_58

6. dGTP:pyruvate 2-O-phosphotransferase (rxn01354_c0), EC 2.7.1.40
   H+ + Phosphoenolpyruvate + dGDP → Pyruvate + dGTP  (cytosol)
   Genes: CONCOCT_32__contig91_58

7. Deoxyguanosine:orthophosphate ribosyltransferase (rxn01446_c0), EC 2.4.2.2, 2.4.2.4
   Phosphate + Deoxyguanosine ⇌ Guanine + deoxyribose-1-phosphate  (cytosol)
   Genes: CONCOCT_32__contig91_157 or CONCOCT_32__contig91_168

8. GMP:diphosphate 5-phospho-alpha-D-ribosyltransferase (rxn00915_c0), EC 2.4.2.7
   PRPP + Guanine → H+ + PPi + GMP  (cytosol)
   Genes: CONCOCT_32__11897_77

9. ATP:GMP phosphotransferase (rxn00239_c0), EC 2.7.4.8
   H+ + ATP + GMP ⇌ ADP + GDP  (cytosol)

10. Guanosine 5'-monophosphate phosphohydrolase (rxn00913_c0), EC 3.1.3.5
   H2O + GMP → Phosphate + Guanosine  (cytosol)

11. guanosine:phosphate alpha-D-ribosyltransferase (rxn01548_c0), EC 2.4.2.1
   Phosphate + Guanosine ⇌ Ribose 1-phosphate + Guanine  (cytosol)
   Genes: CONCOCT_32__contig91_157

12. Adenosine:phosphate alpha-D-ribosyltransferase (rxn01138_c0), EC 2.4.2.1
   Phosphate + Adenosine ⇌ Adenine + Ribose 1-phosphate  (cytosol)
   Genes: CONCOCT_32__contig91_157

13. AMP:diphosphate phospho-D-ribosyltransferase (rxn00139_c0), EC 2.4.2.7
   PRPP + Adenine → H+ + AMP + PPi  (cytosol)
   Genes: CONCOCT_32__11897_77

14. Deoxyadenosine:orthophosphate ribosyltransferase (rxn01859_c0), EC 2.4.2.1
   Phosphate + Deoxyadenosine ⇌ Adenine + deoxyribose-1-phosphate  (cytosol)
   Genes: CONCOCT_32__contig91_157

15. Deoxyinosine:orthophosphate ribosyltransferase (rxn01985_c0), EC 2.4.2.2, 2.4.2.4
   Phosphate + Deoxyinosine ⇌ deoxyribose-1-phosphate + HYXN  (cytosol)
   Genes: CONCOCT_32__contig91_157 or CONCOCT_32__contig91_168

16. inosine:phosphate alpha-D-ribosyltransferase (rxn01358_c0), EC 2.4.2.1
   Phosphate + Inosine ⇌ Ribose 1-phosphate + HYXN  (cytosol)
   Genes: CONCOCT_32__contig91_157

17. IMP:diphosphate phospho-D-ribosyltransferase (rxn00836_c0), EC 2.4.2.8
   PRPP + HYXN → H+ + PPi + IMP  (cytosol)

18. IMP 1,2-hydrolase (decyclizing) (rxn00832_c0), EC 2.1.2.3, 3.5.4.10
   H2O + IMP ⇌ FAICAR  (cytosol)

19. 10-Formyltetrahydrofolate:5'-phosphoribosyl-5-amino-4-imidazolecarboxamide formyltransferase (rxn03137_c0), EC 2.1.2.3
   10-Formyltetrahydrofolate + AICAR ⇌ Tetrahydrofolate + FAICAR  (cytosol)

20. IMP:NAD+ oxidoreductase (rxn00834_c0), EC 1.1.1.205
   H2O + NAD + IMP ⇌ H+ + NADH + XMP  (cytosol)

21. Xanthosine-5'-phosphate:ammonia ligase (AMP-forming) (rxn00916_c0), EC 6.3.5.2, 6.3.4.1
   ATP + NH3 + XMP → 3 H+ + AMP + PPi + GMP  (cytosol)

22. Xanthosine 5'-phosphate phosphohydrolase (rxn01961_c0), EC 3.1.3.5
   H2O + XMP → Phosphate + Xanthosine  (cytosol)

23. Xanthosine:orthophosphate ribosyltransferase (rxn01649_c0), EC 2.4.2.1
   Phosphate + Xanthosine → Ribose 1-phosphate + XAN  (cytosol)
   Genes: CONCOCT_32__contig91_157

24. IMP:L-aspartate ligase (GDP-forming) (rxn00838_c0), EC 6.3.4.4
   GTP + L-Aspartate + IMP → 2 H+ + Phosphate + GDP + Adenylosuccinate  (cytosol)

25. N6-(1,2-dicarboxyethyl)AMP AMP-lyase (fumarate-forming) (rxn00800_c0), EC 4.3.2.2
   Adenylosuccinate ⇌ AMP + Fumarate  (cytosol)

26. 1-(5'-Phosphoribosyl)-5-amino-4-(N-succinocarboxamide)-imidazole AMP-lyase (rxn03136_c0), EC 4.3.2.2
   SAICAR ⇌ H+ + Fumarate + AICAR  (cytosol)

27. adenine phosphoribosyltransferase (rxn12778_c0), EC 2.4.2.7
   H+ + PPi + AICAR ⇌ PRPP + C04051  (cytosol)
   Genes: CONCOCT_32__11897_77

28. 1-(5'-Phosphoribosyl)-5-amino-4-imidazolecarboxamide:pyrophosphate phosphoribosyltransferase (rxn03039_c0), EC 2.4.2.7
   PRPP + 5-Amino-4-imidazolecarboxyamide → H+ + PPi + AICAR  (cytosol)
   Genes: CONCOCT_32__11897_77

29. Deoxyadenosine aminohydrolase (rxn01858_c0), EC 3.5.4.4
   H+ + H2O + Deoxyadenosine → NH3 + Deoxyinosine  (cytosol)

30. ATP:carbamate phosphotransferase (rxn00114_c0), EC 2.7.2.2
   CO2 + ATP + NH3 ⇌ 2 H+ + ADP + Carbamoylphosphate  (cytosol)

31. ATP:deoxyadenosine 5'-phosphotransferase (rxn01508_c0), EC 2.7.1.76
   ATP + Deoxyadenosine → H+ + ADP + dAMP  (cytosol)

32. ATP:dAMP phosphotransferase (rxn01127_c0), EC 2.7.4.3
   H+ + ATP + dAMP ⇌ ADP + dADP  (cytosol)
   Genes: CONCOCT_32__contig1515_387

33. dATP:pyruvate 2-O-phosphotransferase (rxn00840_c0), EC 2.7.1.40
   H+ + Phosphoenolpyruvate + dADP → Pyruvate + dATP  (cytosol)
   Genes: CONCOCT_32__contig91_58

34. 5'-Phosphoribosylformylglycinamide:L-glutamine amido-ligase (ADP-forming) (rxn03084_c0), EC 6.3.5.3
   H2O + ATP + L-Glutamine + N-Formyl-GAR → H+ + ADP + Phosphate + L-Glutamate + 5'-Phosphoribosylformylglycinamidine  (cytosol)

35. 2-(Formamido)-N1-(5-phosphoribosyl)acetamidine cyclo-ligase (ADP-forming) (rxn02937_c0), EC 6.3.3.1
   ATP + 5'-Phosphoribosylformylglycinamidine → H+ + ADP + Phosphate + AIR  (cytosol)

36. 1-(5-Phosphoribosyl)-5-amino-4-carboxyimidazole:L-aspartate ligase (ADP-forming) (rxn03147_c0), EC 6.3.2.6
   ATP + L-Aspartate + 5'-Phosphoribosyl-4-carboxy-5-aminoimidazole → H+ + ADP + Phosphate + SAICAR  (cytosol)

37. Ribose-5-phosphate:ammonia ligase (ADP-forming) (rxn15112_c0), EC 6.3.4.7
   ATP + NH3 + alpha-D-Ribose 5-phosphate → H+ + ADP + Phosphate + 5-Phosphoribosylamine  (cytosol)

38. 5-Phospho-D-ribosylamine:glycine ligase (ADP-forming) (rxn02895_c0), EC 6.3.4.13
   ATP + Glycine + 5-Phosphoribosylamine → H+ + ADP + Phosphate + GAR  (cytosol)

39. Adenosine 5'-monophosphate phosphohydrolase (rxn00132_c0), EC 3.1.3.5
   H2O + AMP → Phosphate + Adenosine  (cytosol)

40. Adenosine aminohydrolase (rxn01137_c0), EC 3.5.4.4
   H+ + H2O + Adenosine → NH3 + Inosine  (cytosol)